A KEGG organism pathway
Organism: Mixta theicola (Prokaryotes > Bacteria > Enterobacteria > Mixta) (part 6 of 9)
Genes are placed on KEGG's reference pathway by orthology. The organism may not use every step.

Further reactions:
  L-Leucine <=> 4-Methyl-2-oxopentanoate. L-Leucine + 2-Oxoglutarate <=> 4-Methyl-2-oxopentanoate + L-Glutamate (R01090, EC 2.6.1.42). Catalysed by branched-chain amino acid aminotransferase: ilvE.
  D-Fructose 6-phosphate <=> D-Mannose 6-phosphate. D-Mannose 6-phosphate <=> D-Fructose 6-phosphate (R00772, EC 5.3.1.8). Catalysed by mannose-6-phosphate isomerase: manA_2 (C7M52_01535).
  Oxaloacetate <=> L-Aspartate. L-Aspartate + 2-Oxoglutarate <=> Oxaloacetate + L-Glutamate (R00355, EC 2.6.1.1). Catalysed by aspartate aminotransferase: aspC.
  Pyruvate <=> L-Alanine. L-Alanine + 2-Oxoglutarate <=> Pyruvate + L-Glutamate (R00258, EC 2.6.1.2). Catalysed by alanine-synthesizing transaminase: alaA (C7M52_00742).
  N-Acetyl-L-citrulline <=> L-Citrulline. N-Acetyl-L-citrulline + H2O <=> Acetate + L-Citrulline (R09107, EC 3.5.1.16). Catalysed by acetylornithine deacetylase: argE.
  Anthraniloyl-CoA <=> 2-Methylquinolin-4-ol. Anthraniloyl-CoA + 2 Malonyl-CoA <=> 2-Methylquinolin-4-ol + 3 CO2 + 3 CoA (R12049, EC 2.3.1.-). Catalysed by acyl carrier protein: acpP (C7M52_01864).
  Indoleglycerol phosphate <=> Indole. Indoleglycerol phosphate <=> Indole + D-Glyceraldehyde 3-phosphate (R02340, EC 4.2.1.20). Catalysed by tryptophan synthase alpha chain: trpA; tryptophan synthase beta chain: trpB.
  Acetate <=> Acetyl-CoA. ATP + Acetate + CoA <=> AMP + Diphosphate + Acetyl-CoA (R00235, EC 6.2.1.1). Catalysed by acetyl-CoA synthetase: acs (C7M52_03941).
  CO2 <=> Formate. CO2 + Hydrogen <=> Formate (R12754, EC 1.17.98.5). Catalysed by formate dehydrogenase (hydrogenase) / hydrogen-dependent carbon dioxide reductase: fdhF_1 (C7M52_02870), fdhF_2 (C7M52_02871).
  5,10-Methylenetetrahydrofolate <=> 5-Methyltetrahydrofolate. 5-Methyltetrahydrofolate + NAD+ <=> 5,10-Methylenetetrahydrofolate + NADH + H+ (R07168, EC 1.5.1.54). Catalysed by methylenetetrahydrofolate reductase (NADH): metF (C7M52_03741).
  L-4-Hydroxyphenylglycine + L-Arginine + L-Serine <=> Nocardicin G. 5 ATP + 3 L-4-Hydroxyphenylglycine + L-Arginine + L-Serine + H2O <=> 5 AMP + 5 Diphosphate + Nocardicin G + L-4-Hydroxyphenylglycyl-L-arginine (R10880). Catalysed by MbtH protein: ybdZ (C7M52_00775).
  L-Lysine <=> Cadaverine. L-Lysine <=> Cadaverine + CO2 (R00462, EC 4.1.1.18). Catalysed by lysine decarboxylase: ldcC (C7M52_02571); lysine decarboxylase: ddc (C7M52_01191).
  Thiamin monophosphate <=> Thiamine. Thiamin monophosphate + H2O <=> Thiamine + Orthophosphate (R02135, EC 3.1.3.1, 3.1.3.100). Catalysed by alkaline phosphatase: phoA; ribosome biogenesis GTPase / thiamine phosphate phosphatase: rsgA (C7M52_04020).
  5-Hydroxyisourate <=> 5-Hydroxy-2-oxo-4-ureido-2,5-dihydro-1H-imidazole-5-carboxylate. 5-Hydroxyisourate + H2O <=> 5-Hydroxy-2-oxo-4-ureido-2,5-dihydro-1H-imidazole-5-carboxylate (R06601, EC 3.5.2.17). Catalysed by 5-hydroxyisourate hydrolase: hiuH (C7M52_01363).
  (S)-Allantoin <=> Allantoate. (S)-Allantoin + H2O <=> Allantoate (R02425, EC 3.5.2.5). Catalysed by allantoinase: pgdA (C7M52_02520).
  L-Threonine <=> 2-Oxobutanoate. L-Threonine <=> 2-Oxobutanoate + Ammonia (R00996, EC 4.3.1.19). Catalysed by threonine dehydratase: ilvA (C7M52_03772).
  (Gal)1 (GlcNAc)2 (S)1 <=> (Gal)1 (GlcNAc)1 (S)1. G13074 + H2O <=> G01391 + N-Acetyl-D-glucosamine (R07809, EC 3.2.1.52). Catalysed by hexosaminidase: exo_I (C7M52_01544), chb (C7M52_02200).
  (Gal)1 (GlcNAc)2 (S)2 <=> (Gal)1 (GlcNAc)1 (S)1. G13073 + H2O <=> G01391 + N-Acetyl-D-glucosamine 6-sulfate (R07810, EC 3.2.1.52). Catalysed by hexosaminidase: exo_I, chb.
  7,8-Dihydroneopterin 3'-triphosphate <=> 6-Pyruvoyltetrahydropterin. 7,8-Dihydroneopterin 3'-triphosphate <=> 6-Pyruvoyltetrahydropterin + Triphosphate (R04286, EC 4.2.3.12). Catalysed by 6-pyruvoyltetrahydropterin/6-carboxytetrahydropterin synthase: queD.
  N-Acetyl-D-mannosamine <=> N-Acetyl-D-mannosamine 6-phosphate. ATP + N-Acetyl-D-mannosamine <=> ADP + N-Acetyl-D-mannosamine 6-phosphate (R02705, EC 2.7.1.60). Catalysed by N-acylmannosamine kinase: nanK (C7M52_03377).
  Ammonia <=> L-Glutamine. ATP + L-Glutamate + Ammonia <=> ADP + Orthophosphate + L-Glutamine (R00253, EC 6.3.1.2). Catalysed by glutamine synthetase: glnA (C7M52_03614).
  (2R)-3-Sulfolactate <=> 3-Sulfopyruvate. (2R)-3-Sulfolactate + NAD+ <=> 3-Sulfopyruvate + NADH + H+ (R07136, EC 1.1.1.37). Catalysed by malate dehydrogenase: mdh_3.
  3-Oxopropanoate <=> Acetyl-CoA. 3-Oxopropanoate + CoA + NAD+ <=> Acetyl-CoA + CO2 + NADH + H+ (R00705, EC 1.2.1.18, 1.2.1.27). Catalysed by malonate-semialdehyde dehydrogenase (acetylating) / methylmalonate-semialdehyde dehydrogenase: bauC (C7M52_01014).
  3-Oxopropanoate <=> Acetyl-CoA. 3-Oxopropanoate + CoA + NADP+ <=> Acetyl-CoA + CO2 + NADPH + H+ (R00706, EC 1.2.1.18). Catalysed by malonate-semialdehyde dehydrogenase (acetylating) / methylmalonate-semialdehyde dehydrogenase: bauC.
  O-Phospho-L-homoserine <=> L-Threonine. O-Phospho-L-homoserine + H2O <=> L-Threonine + Orthophosphate (R01466, EC 4.2.3.1). Catalysed by threonine synthase: thrC (C7M52_02749).
  Reduced FMN <=> FMN. Reduced FMN + NAD+ <=> FMN + NADH + H+ (R05705, EC 1.5.1.39, 1.5.1.41). Catalysed by NAD(P)H-flavin reductase: fre (C7M52_03838); FMN reductase [NAD(P)H]: nfrA2 (C7M52_01487).
  Ascorbate <=> L-Ascorbate 6-phosphate. Protein N(pi)-phospho-L-histidine + Ascorbate <=> Protein histidine + L-Ascorbate 6-phosphate (R07671, EC 2.7.1.194). Catalysed by ascorbate PTS system EIIA or EIIAB component: ulaC_1 (C7M52_00729); ascorbate PTS system EIIB component: C7M52_00730; ascorbate PTS system EIIC component: ulaA_1 (C7M52_00338), ulaA_2 (C7M52_00731).
  L-Ribulose 5-phosphate <=> D-Xylulose 5-phosphate (R05850, EC 5.1.3.4). Catalysed by L-ribulose-5-phosphate 4-epimerase: araD (C7M52_01336).
  1-Dephospho-KDO2-lipid A <=> 1-PEtN-KDO2-lipid A. Phosphatidylethanolamine + 1-Dephospho-KDO2-lipid A <=> Diacylglycerol + 1-PEtN-KDO2-lipid A (R12202, EC 2.7.8.43). Catalysed by lipid A ethanolaminephosphotransferase: eptA (C7M52_01570).
  L-Serine <=> Pyruvate. L-Serine <=> Pyruvate + Ammonia (R00220, EC 4.3.1.17, 4.3.1.19). Catalysed by L-serine dehydratase: sdaA (C7M52_01234); threonine dehydratase: ilvA.
  8-Amino-7-(carboxyamino)nonanoate <=> Dethiobiotin. 8-Amino-7-(carboxyamino)nonanoate + ATP <=> Dethiobiotin + ADP + Orthophosphate (R12934, EC 6.3.3.3). Catalysed by dethiobiotin synthetase: bioD1_1, bioD1_2.
  Decaprenol phosphate + UDP-N-acetyl-D-glucosamine <=> GlcNAc-pyrophosphoryldecaprenol. UDP-N-acetyl-D-glucosamine + Decaprenol phosphate <=> UMP + GlcNAc-pyrophosphoryldecaprenol (R12075, EC 2.7.8.35). Catalysed by UDP-GlcNAc:undecaprenyl-phosphate/decaprenyl-phosphate GlcNAc-1-phosphate transferase: wecA_1 (C7M52_00931), wecA_2 (C7M52_03781).
  S-Adenosyl-L-methionine <=> S-Adenosyl-L-homocysteine. S-Adenosyl-L-methionine + DNA cytosine <=> S-Adenosyl-L-homocysteine + 5-Methylcytosine in DNA (R04858, EC 2.1.1.37). Catalysed by DNA (cytosine-5)-methyltransferase 1: dcm_1 (C7M52_01022), dcm_2 (C7M52_01749).
  1D-myo-Inositol 3-phosphate <=> myo-Inositol. 1D-myo-Inositol 3-phosphate + H2O <=> myo-Inositol + Orthophosphate (R01187, EC 3.1.3.25). Catalysed by myo-inositol-1(or 4)-monophosphatase: suhB (C7M52_00491).
  Glycerone <=> Glycerone phosphate. ATP + Glycerone <=> ADP + Glycerone phosphate (R01011, EC 2.7.1.29). Catalysed by glycerone kinase: dhaK (C7M52_03945).
  (S)-Malate <=> Pyruvate + CO2. (S)-Malate + NADP+ <=> Pyruvate + CO2 + NADPH + H+ (R00216, EC 1.1.1.40). Catalysed by malate dehydrogenase (oxaloacetate-decarboxylating)(NADP+): maeB (C7M52_00577).
  sn-Glycerol 3-phosphate <=> 1-Acyl-sn-glycerol 3-phosphate. sn-Glycerol 3-phosphate + Acyl-CoA <=> 1-Acyl-sn-glycerol 3-phosphate + CoA (R00851, EC 2.3.1.15). Catalysed by glycerol-3-phosphate O-acyltransferase: plsB (C7M52_03906).
  1-Acyl-sn-glycerol 3-phosphate <=> Phosphatidate. Phosphatidate + CoA <=> 1-Acyl-sn-glycerol 3-phosphate + Acyl-CoA (R02241, EC 2.3.1.51). Catalysed by 1-acyl-sn-glycerol-3-phosphate acyltransferase: plsC_1 (C7M52_00116).
  (S)-1-Pyrroline-5-carboxylate <=> L-Proline. L-Proline + NAD+ <=> (S)-1-Pyrroline-5-carboxylate + NADH + H+ (R01248, EC 1.5.1.2). Catalysed by pyrroline-5-carboxylate reductase: proC.
  Canthaxanthin <=> Phoenicoxanthin. Canthaxanthin + 2 Reduced ferredoxin + H+ + Oxygen <=> Phoenicoxanthin + 2 Oxidized ferredoxin + H2O (R07568, EC 1.14.15.24). Catalysed by beta-carotene 3-hydroxylase: C7M52_02846.
  Phoenicoxanthin <=> Astaxanthin. Phoenicoxanthin + 2 Reduced ferredoxin + H+ + Oxygen <=> Astaxanthin + 2 Oxidized ferredoxin + H2O (R07572, EC 1.14.15.24). Catalysed by beta-carotene 3-hydroxylase: C7M52_02846.
  1,6-Anhydro-N-acetyl-beta-muramate <=> N-Acetylmuramic acid 6-phosphate. ATP + 1,6-Anhydro-N-acetyl-beta-muramate + H2O <=> ADP + N-Acetylmuramic acid 6-phosphate (R12755, EC 2.7.1.170). Catalysed by anhydro-N-acetylmuramic acid kinase: anmK (C7M52_01565).
  Prephenate <=> L-Arogenate. Oxaloacetate + L-Arogenate <=> L-Aspartate + Prephenate (R01731, EC 2.6.1.57). Catalysed by aromatic-amino-acid transaminase: tyrB.
  Pectin <=> Pectate. Pectin + n H2O <=> n Methanol + Pectate (R02362, EC 3.1.1.11). Catalysed by pectinesterase: pemA (C7M52_00757).
  L-Ornithine <=> D-Ornithine (R00672, EC 5.1.1.10, 5.1.1.12). Catalysed by ornithine racemase: orr (C7M52_02875); amino-acid racemase: C7M52_00484.
  L-Arogenate <=> L-Phenylalanine. L-Arogenate <=> L-Phenylalanine + H2O + CO2 (R00691, EC 4.2.1.51). Catalysed by chorismate mutase / prephenate dehydratase: pheA.
  N-Acetyl-D-glucosamine <=> N-Acetyl-D-glucosamine 6-phosphate. ATP + N-Acetyl-D-glucosamine <=> ADP + N-Acetyl-D-glucosamine 6-phosphate (R01201, EC 2.7.1.59). Catalysed by N-acetylglucosamine kinase: nagK (C7M52_01836).
  L-Ornithine <=> Putrescine. L-Ornithine <=> Putrescine + CO2 (R00670, EC 4.1.1.17). Catalysed by ornithine decarboxylase: speF (C7M52_03427).
  Betaine aldehyde <=> Betaine. Betaine aldehyde + NAD+ + H2O <=> Betaine + NADH + 2 H+ (R02565, EC 1.2.1.8). Catalysed by betaine-aldehyde dehydrogenase: prr (C7M52_01471).
  Betaine aldehyde <=> Betaine. Betaine aldehyde + NADP+ + H2O <=> Betaine + NADPH + 2 H+ (R02566, EC 1.2.1.8). Catalysed by betaine-aldehyde dehydrogenase: prr.
  UDP-alpha-D-galactose <=> UDP-alpha-D-galactofuranose (R00505, EC 5.4.99.9). Catalysed by UDP-galactopyranose mutase: tuaH (C7M52_02416).
  Hexadecanoic acid <=> Palmitoyl-CoA. ATP + Hexadecanoic acid + CoA <=> AMP + Palmitoyl-CoA + Diphosphate (R01280, EC 6.2.1.3). Catalysed by long-chain-fatty-acid---CoA ligase: fadD (C7M52_01242).
  Ubiquinone + NADH + H+ => Ubiquinol + NAD+. Ubiquinone + NADH + H+ + 4 H+ <=> Ubiquinol + NAD+ + 4 H+ (R11945, EC 7.1.1.2). Catalysed by NADH-quinone oxidoreductase subunit A: ndhC (C7M52_00744); NADH-quinone oxidoreductase subunit B: nuoB (C7M52_00745); NADH-quinone oxidoreductase subunit E: nuoE (C7M52_00747); NADH-quinone oxidoreductase subunit F: nuoF (C7M52_00748); NADH-quinone oxidoreductase subunit G: nuoG (C7M52_00749); NADH-quinone oxidoreductase subunit H: nuoH (C7M52_00750); NADH-quinone oxidoreductase subunit I: nuoI (C7M52_00751); NADH-quinone oxidoreductase subunit J: nuoJ (C7M52_00752); NADH-quinone oxidoreductase subunit K: nuoK (C7M52_00753); NADH-quinone oxidoreductase subunit L: nuoL (C7M52_00754); NADH-quinone oxidoreductase subunit M: nuoM (C7M52_00755); NADH-quinone oxidoreductase subunit N: nuoN (C7M52_00756); NADH-quinone oxidoreductase subunit C/D: nuoC (C7M52_00746).
  D-Ribose 5-phosphate <=> 5-Phospho-alpha-D-ribose 1-diphosphate. ATP + D-Ribose 5-phosphate <=> AMP + 5-Phospho-alpha-D-ribose 1-diphosphate (R01049, EC 2.7.6.1). Catalysed by ribose-phosphate pyrophosphokinase: prs (C7M52_01667).
  2-Oxoadipate <=> Glutaryl-CoA. 2-Oxoadipate + CoA + NAD+ <=> Glutaryl-CoA + CO2 + NADH + H+ (R01933, EC 1.2.1.-). Catalysed by dihydrolipoyl dehydrogenase: lpdA; 2-oxoglutarate dehydrogenase E2 component (dihydrolipoamide succinyltransferase): sucB.
  Cadaverine <=> N-Hydroxycadaverine. Cadaverine + FADH2 + Oxygen <=> N-Hydroxycadaverine + FAD + H2O (R13598, EC 1.14.13.-). Catalysed by putrescine/cadaverine/1,3-diaminopropane N-hydroxylase: iucD (C7M52_01190).
  Malonyl-[acyl-carrier protein] + Hexadecanoyl-[acp] <=> 3-Oxostearoyl-[acp]. Hexadecanoyl-[acp] + Malonyl-[acyl-carrier protein] <=> 3-Oxostearoyl-[acp] + Acyl-carrier protein + CO2 (R07762, EC 2.3.1.179, 2.3.1.41). Catalysed by 3-oxoacyl-[acyl-carrier-protein] synthase I: fabB; 3-oxoacyl-[acyl-carrier-protein] synthase II: fabF_1, fabF_2.
  3-Oxostearoyl-[acp] <=> (3R)-3-Hydroxyoctadecanoyl-[acyl-carrier protein]. 3-Oxostearoyl-[acp] + NADPH + H+ <=> (3R)-3-Hydroxyoctadecanoyl-[acyl-carrier protein] + NADP+ (R07763, EC 1.1.1.100). Catalysed by 3-oxoacyl-[acyl-carrier protein] reductase: fabG_5, fabG_6, fabG_7.
  (3R)-3-Hydroxyoctadecanoyl-[acyl-carrier protein] <=> (2E)-Octadecenoyl-[acp]. (3R)-3-Hydroxyoctadecanoyl-[acyl-carrier protein] <=> (2E)-Octadecenoyl-[acp] + H2O (R07764, EC 2.3.1.-, 4.2.1.-). Catalysed by 3-hydroxyacyl-[acyl-carrier-protein] dehydratase: fabZ.
  (2E)-Octadecenoyl-[acp] <=> Octadecanoyl-[acyl-carrier protein]. (2E)-Octadecenoyl-[acp] + NADH + H+ <=> Octadecanoyl-[acyl-carrier protein] + NAD+ (R07765, EC 1.3.1.9). Catalysed by enoyl-[acyl-carrier protein] reductase I: fabI.
  Retinol <=> Retinal. Retinol + NAD+ <=> Retinal + NADH + H+ (R02124, EC 1.1.1.1). Catalysed by S-(hydroxymethyl)glutathione dehydrogenase / alcohol dehydrogenase: frmA (C7M52_00858); alcohol dehydrogenase, propanol-preferring: adhP (C7M52_03306).
  Links beta-Carotene and Zeaxanthin. beta-Carotene + 4 Reduced ferredoxin + 2 H+ + 2 Oxygen <=> Zeaxanthin + 4 Oxidized ferredoxin + 2 H2O (R09747, EC 1.14.15.24). Catalysed by beta-carotene 3-hydroxylase: C7M52_02846.
  CoA <=> Acyl-carrier protein. CoA + Apo-[acyl-carrier protein] <=> Adenosine 3',5'-bisphosphate + Acyl-carrier protein (R01625, EC 2.7.8.7). Catalysed by holo-[acyl-carrier protein] synthase: acpS (C7M52_00473); enterobactin synthetase component D / holo-[acyl-carrier protein] synthase: entD (C7M52_00778).
  Acyl-carrier protein <=> Pantetheine 4'-phosphate. Acyl-carrier protein + H2O <=> Pantetheine 4'-phosphate + Apo-[acyl-carrier protein] (R01623, EC 3.1.4.14). Catalysed by acyl carrier protein phosphodiesterase: acpH (C7M52_02367).
  Pantetheine 4'-phosphate <=> Dephospho-CoA. Dephospho-CoA + H2O <=> Pantetheine 4'-phosphate + AMP (R03036, EC 3.6.1.9). Catalysed by nucleoside triphosphate diphosphatase: mazG (C7M52_00313).
  (S)-3-Hydroxybutanoyl-CoA <=> (R)-3-Hydroxybutanoyl-CoA (R03276, EC 5.1.2.3). Catalysed by 3-hydroxyacyl-CoA dehydrogenase / enoyl-CoA hydratase / 3-hydroxybutyryl-CoA epimerase: fadJ; 3-hydroxyacyl-CoA dehydrogenase / enoyl-CoA hydratase / 3-hydroxybutyryl-CoA epimerase / enoyl-CoA isomerase: fadB.
  3-Oxopropanoate <=> beta-Alanine. beta-Alanine + 2-Oxoglutarate <=> 3-Oxopropanoate + L-Glutamate (R00908, EC 2.6.1.19). Catalysed by 4-aminobutyrate aminotransferase: puuE.
  Propanoyl-CoA <=> Propanoyl phosphate. Propanoyl-CoA + Orthophosphate <=> Propanoyl phosphate + CoA (R00921, EC 2.3.1.8). Catalysed by phosphate acetyltransferase: pta; putative phosphotransacetylase: pduL.
  Propanoyl-CoA <=> 2-Methylacetoacetyl-CoA. Propanoyl-CoA + Acetyl-CoA <=> CoA + 2-Methylacetoacetyl-CoA (R00927, EC 2.3.1.16). Catalysed by acetyl-CoA acyltransferase: fadI, fadA.
  2,5-Dichloro-4-oxohex-2-enedioate <=> 2,5-Dichloro-carboxymethylenebut-2-en-4-olide. 2,5-Dichloro-carboxymethylenebut-2-en-4-olide + H2O <=> 2,5-Dichloro-4-oxohex-2-enedioate (R06835, EC 3.1.1.45). Catalysed by carboxymethylenebutenolidase: clcD (C7M52_03826).
  Fumarate <=> L-Aspartate. L-Aspartate <=> Fumarate + Ammonia (R00490, EC 4.3.1.1). Catalysed by aspartate ammonia-lyase: aspA (C7M52_03992).
  L-Glutamate <=> L-Glutamine. L-Glutamine + H2O <=> L-Glutamate + Ammonia (R00256, EC 3.5.1.2, 6.3.5.5). Catalysed by glutaminase: glsA2 (C7M52_01508); carbamoyl-phosphate synthase large subunit: carB; carbamoyl-phosphate synthase small subunit: carA.
  2-Oxoglutaramate <=> 2-Oxoglutarate. 2-Oxoglutaramate + H2O <=> 2-Oxoglutarate + Ammonia (R00269, EC 3.5.1.3). Catalysed by omega-amidase: C7M52_02518.
  L-Glutamate <=> D-Glutamate (R00260, EC 5.1.1.3). Catalysed by glutamate racemase: murI (C7M52_03757).
  2-Oxoglutarate <=> L-Glutamate. 2 L-Glutamate + NADP+ <=> L-Glutamine + 2-Oxoglutarate + NADPH + H+ (R00114, EC 1.4.1.13). Catalysed by glutamate synthase (NADPH) large chain: gltB; glutamate synthase (NADPH) small chain: gltD_2.
  L-Glutamate <=> (S)-1-Pyrroline-5-carboxylate. (S)-1-Pyrroline-5-carboxylate + NAD+ + 2 H2O <=> L-Glutamate + NADH + H+ (R00707, EC 1.2.1.88). Catalysed by RHH-type transcriptional regulator, proline utilization regulon repressor / proline dehydrogenase / delta 1-pyrroline-5-carboxylate dehydrogenase: putA.
  2-Oxoglutarate <=> L-Glutamate. L-Glutamate + NAD+ + H2O <=> 2-Oxoglutarate + Ammonia + NADH + H+ (R00243, EC 1.4.1.3). Catalysed by glutamate dehydrogenase (NAD(P)+): gdhA.
  2-Hydroxy-3-oxopropanoate <=> 2-Dehydro-3-deoxy-D-glucarate. 2-Hydroxy-3-oxopropanoate + Pyruvate <=> 2-Dehydro-3-deoxy-D-glucarate (R03277, EC 4.1.2.20). Catalysed by 2-dehydro-3-deoxyglucarate aldolase: garL (C7M52_00307).
  Glyoxylate <=> Glycolate. Glycolate + NADP+ <=> Glyoxylate + NADPH + H+ (R00465, EC 1.1.1.79). Catalysed by glyoxylate/hydroxypyruvate/2-ketogluconate reductase: tkrA; glyoxylate/hydroxypyruvate reductase: ghrA.
  (4R)-4-Hydroxy-2-oxoglutarate <=> L-erythro-4-Hydroxyglutamate. L-erythro-4-Hydroxyglutamate + 2-Oxoglutarate <=> (4R)-4-Hydroxy-2-oxoglutarate + L-Glutamate (R05052, EC 2.6.1.1). Catalysed by aspartate aminotransferase: aspC.
  L-erythro-4-Hydroxyglutamate <=> L-1-Pyrroline-3-hydroxy-5-carboxylate. L-1-Pyrroline-3-hydroxy-5-carboxylate + NAD+ + 2 H2O <=> L-erythro-4-Hydroxyglutamate + NADH + H+ (R04444, EC 1.2.1.88). Catalysed by RHH-type transcriptional regulator, proline utilization regulon repressor / proline dehydrogenase / delta 1-pyrroline-5-carboxylate dehydrogenase: putA.
  L-erythro-4-Hydroxyglutamate <=> L-1-Pyrroline-3-hydroxy-5-carboxylate. L-1-Pyrroline-3-hydroxy-5-carboxylate + NADP+ + 2 H2O <=> L-erythro-4-Hydroxyglutamate + NADPH + H+ (R04445, EC 1.2.1.88). Catalysed by RHH-type transcriptional regulator, proline utilization regulon repressor / proline dehydrogenase / delta 1-pyrroline-5-carboxylate dehydrogenase: putA.
  L-erythro-4-Hydroxyglutamate <=> L-4-Hydroxyglutamate semialdehyde. L-erythro-4-Hydroxyglutamate + NADH + H+ <=> L-4-Hydroxyglutamate semialdehyde + NAD+ + H2O (R05051, EC 1.2.1.88). Catalysed by RHH-type transcriptional regulator, proline utilization regulon repressor / proline dehydrogenase / delta 1-pyrroline-5-carboxylate dehydrogenase: putA.
  Glycolaldehyde <=> Glycolate. Glycolaldehyde + NAD+ + H2O <=> Glycolate + NADH + H+ (R01333, EC 1.2.1.21). Catalysed by lactaldehyde dehydrogenase / glycolaldehyde dehydrogenase: aldA (C7M52_01406).
  Pyridoxine <=> Pyridoxine phosphate. ATP + Pyridoxine <=> ADP + Pyridoxine phosphate (R01909, EC 2.7.1.35). Catalysed by pyridoxine kinase: pdxY (C7M52_01561).
  Pyridoxine <=> Pyridoxine phosphate. Pyridoxine + Orthophosphate <=> Pyridoxine phosphate + H2O (R01911, EC 3.1.3.74). Catalysed by sugar-phosphatase / pyridoxal phosphatase: yigL (C7M52_03818).
  Glycine <=> L-2-Amino-3-oxobutanoic acid. Acetyl-CoA + Glycine <=> CoA + L-2-Amino-3-oxobutanoic acid (R00371, EC 2.3.1.29). Catalysed by glycine C-acetyltransferase: kbl (C7M52_03659).
  Glycine <=> L-Threonine. L-Threonine <=> Glycine + Acetaldehyde (R00751, EC 4.1.2.48). Catalysed by threonine aldolase: ltaE (C7M52_02027).
  L-Threonine <=> L-2-Amino-3-oxobutanoic acid. L-Threonine + NAD+ <=> L-2-Amino-3-oxobutanoic acid + NADH + H+ (R01465, EC 1.1.1.103). Catalysed by threonine 3-dehydrogenase: tdh (C7M52_03660).
  Ammonia <=> Hydroxylamine. Ammonia + NAD+ + H2O <=> Hydroxylamine + NADH + H+ (R00143, EC 1.7.99.1). Catalysed by hydroxylamine reductase: hcp (C7M52_02024).
  Ammonia <=> Carbamoyl phosphate. ATP + Ammonia + HCO3- <=> ADP + Carbamoyl phosphate + H2O (R00150, EC 2.7.2.2). Catalysed by carbamate kinase: arcC1 (C7M52_02864).
  Pyruvate <=> (S)-Lactate. (S)-Lactate + 2 Ferricytochrome c <=> Pyruvate + 2 Ferrocytochrome c + 2 H+ (R00196, EC 1.1.2.3). Catalysed by L-lactate dehydrogenase (cytochrome): lldD (C7M52_03514).
  Acetate <=> Acetyl adenylate. ATP + Acetate <=> Diphosphate + Acetyl adenylate (R00316, EC 6.2.1.1). Catalysed by acetyl-CoA synthetase: acs.
  Acetyl adenylate <=> Acetyl-CoA. Acetyl adenylate + CoA <=> AMP + Acetyl-CoA (R00236, EC 6.2.1.1). Catalysed by acetyl-CoA synthetase: acs.
  Acetaldehyde <=> Acetate. Acetaldehyde + NADP+ + H2O <=> Acetate + NADPH + H+ (R00711, EC 1.2.1.-). Catalysed by aldehyde dehydrogenase: ald1 (C7M52_01677).
  Methylphosphonate <=> alpha-D-Ribose 1-methylphosphonate 5-triphosphate. ATP + Methylphosphonate <=> alpha-D-Ribose 1-methylphosphonate 5-triphosphate + Adenine (R10185, EC 2.7.8.37). Catalysed by alpha-D-ribose 1-methylphosphonate 5-triphosphate synthase subunit PhnH: phnH (C7M52_00991).
  Methylglyoxal <=> Pyruvate. Methylglyoxal + NAD+ + H2O <=> Pyruvate + NADH + H+ (R00203, EC 1.2.1.22). Catalysed by lactaldehyde dehydrogenase / glycolaldehyde dehydrogenase: aldA.
  Acetyl phosphate <=> Acetate. Acetyl phosphate + H2O <=> Acetate + Orthophosphate (R00317, EC 3.6.1.7). Catalysed by acylphosphatase: yccX (C7M52_01952).
  Pyruvate <=> Acetyl-CoA. Pyruvate + CoA + NAD+ <=> Acetyl-CoA + CO2 + NADH + H+ (R00209, EC 1.2.1.104). Catalysed by pyruvate dehydrogenase E1 component: aceE (C7M52_02666); dihydrolipoyl dehydrogenase: lpdA; pyruvate dehydrogenase E2 component (dihydrolipoyllysine-residue acetyltransferase): aceF (C7M52_02665).
  Pyruvate <=> Acetyl-CoA. Acetyl-CoA + Formate <=> CoA + Pyruvate (R00212, EC 2.3.1.54). Catalysed by formate C-acetyltransferase: pflB (C7M52_02006).
  Pyruvate <=> (R)-Lactate. (R)-Lactate + NAD+ <=> Pyruvate + NADH + H+ (R00704, EC 1.1.1.28). Catalysed by D-lactate dehydrogenase (quinone): dld (C7M52_02099); D-lactate dehydrogenase: ldhA (C7M52_01382).
  Pyruvate <=> L-Cysteine. L-Cysteine + H2O <=> Hydrogen sulfide + Pyruvate + Ammonia (R00782, EC 4.4.1.13, 4.4.1.28). Catalysed by cysteine-S-conjugate beta-lyase: metC_1, metC_2; L-cysteine desulfidase: sbnA.
  L-Cystine <=> Thiocysteine. L-Cystine + H2O <=> Pyruvate + Ammonia + Thiocysteine (R02408, EC 4.4.1.13). Catalysed by cysteine-S-conjugate beta-lyase: metC_1, metC_2.
  L-Cysteate <=> 3-Sulfopyruvate. L-Cysteate + 2-Oxoglutarate <=> 3-Sulfopyruvate + L-Glutamate (R02433, EC 2.6.1.1). Catalysed by aspartate aminotransferase: aspC.
  D-Alanine <=> D-Alanyl-D-alanine. ATP + 2 D-Alanine <=> ADP + Orthophosphate + D-Alanyl-D-alanine (R01150, EC 6.3.2.4). Catalysed by D-alanine-D-alanine ligase: ddl (C7M52_02689).
  Pyruvate <=> Mercaptopyruvate. Mercaptopyruvate + Thioredoxin <=> Hydrogen sulfide + Pyruvate + Thioredoxin disulfide (R03105, EC 2.8.1.2). Catalysed by thiosulfate/3-mercaptopyruvate sulfurtransferase: sseA (C7M52_00503).
  L-Cysteine <=> D-Cysteine (R00903, EC 5.1.1.10). Catalysed by amino-acid racemase: C7M52_00484.
  D-Cysteine <=> Pyruvate. D-Cysteine + H2O <=> Hydrogen sulfide + Ammonia + Pyruvate (R01874, EC 4.4.1.15). Catalysed by D-cysteine desulfhydrase: dcyD (C7M52_01077).
  Pyruvate <=> Acetate. Pyruvate + Ubiquinone + H2O <=> Acetate + Ubiquinol + CO2 (R03145, EC 1.2.5.1). Catalysed by pyruvate dehydrogenase (quinone): ydaP (C7M52_00987), poxB (C7M52_02026).
  3-Sulfinylpyruvate <=> 3-Sulfino-L-alanine. 3-Sulfino-L-alanine + 2-Oxoglutarate <=> 3-Sulfinylpyruvate + L-Glutamate (R02619, EC 2.6.1.1). Catalysed by aspartate aminotransferase: aspC.
  L-Cysteine + [Enzyme]-cysteine <=> [Enzyme]-S-sulfanylcysteine. [Enzyme]-cysteine + L-Cysteine <=> [Enzyme]-S-sulfanylcysteine + L-Alanine (R07460, EC 2.8.1.7). Catalysed by cysteine desulfurase: iscS (C7M52_00494).
  Pyruvate <=> (R)-Lactate. (R)-Lactate + Quinone <=> Pyruvate + Hydroquinone (R11591, EC 1.1.5.12). Catalysed by D-lactate dehydrogenase (quinone): dld.
  Mercaptopyruvate <=> L-Cysteine. L-Cysteine + 2-Oxoglutarate <=> Mercaptopyruvate + Glutamate (R00896, EC 2.6.1.1). Catalysed by aspartate aminotransferase: aspC.
  Phosphoenolpyruvate <=> Pyruvate. Nucleoside triphosphate + Pyruvate <=> NDP + Phosphoenolpyruvate (R02320, EC 2.7.1.40). Catalysed by pyruvate kinase: pykA, pykF.
  Oxaloacetate <=> L-Aspartate. L-Aspartate + H2O + Oxygen <=> Oxaloacetate + Ammonia + Hydrogen peroxide (R00357, EC 1.4.3.16). Catalysed by L-aspartate oxidase: nadB.
  Oxaloacetate <=> Pyruvate. Oxaloacetate + 2 Sodium cation <=> Pyruvate + CO2 + 2 Sodium cation (R12212, EC 7.2.4.2). Catalysed by oxaloacetate decarboxylase (Na+ extruding) subunit alpha: C7M52_03032; oxaloacetate decarboxylase (Na+ extruding) subunit gamma: oadG (C7M52_03033); carboxybiotin decarboxylase: oadB (C7M52_03031).
  2-Oxoglutarate <=> Succinyl-CoA. 2-Oxoglutarate + CoA + NAD+ <=> Succinyl-CoA + CO2 + NADH + H+ (R08549, EC 1.2.1.105). Catalysed by 2-oxoglutarate dehydrogenase E1 component: sucA; dihydrolipoyl dehydrogenase: lpdA; 2-oxoglutarate dehydrogenase E2 component (dihydrolipoamide succinyltransferase): sucB.
  D-Glutamate <=> D-Glutamine. D-Glutamine + H2O <=> D-Glutamate + Ammonia (R01579, EC 3.5.1.2). Catalysed by glutaminase: glsA2.
  L-Glutamine <=> D-Glutamine (R00579, EC 5.1.1.10). Catalysed by amino-acid racemase: C7M52_00484.
  Long-chain acyl-[acyl-carrier protein] <=> 5'-Methylthioadenosine. Acyl-[acyl-carrier protein] + S-Adenosyl-L-methionine <=> Acyl-carrier protein + 5'-Methylthioadenosine + N-Acyl-L-homoserine lactone (R08940, EC 2.3.1.184). Catalysed by acyl homoserine lactone synthase: anoI (C7M52_01936); acyl homoserine lactone synthase: esaI (C7M52_00173).
  Succinate semialdehyde <=> 2,4-Dihydroxyhept-2-enedioate. Succinate semialdehyde + Pyruvate <=> 2,4-Dihydroxyhept-2-enedioate (R01647, EC 4.1.2.52). Catalysed by 4-hydroxy-2-oxoheptanedioate aldolase: C7M52_00434.
  4-Hydroxybutanoic acid <=> Succinate semialdehyde. 4-Hydroxybutanoic acid + NAD+ <=> Succinate semialdehyde + NADH + H+ (R01644, EC 1.1.1.61). Catalysed by 4-hydroxybutyrate dehydrogenase / sulfolactaldehyde 3-reductase: yihU.
  2-Methylprop-2-enoyl-CoA <=> (S)-3-Hydroxyisobutyryl-CoA. 2-Methylprop-2-enoyl-CoA + H2O <=> (S)-3-Hydroxyisobutyryl-CoA (R04224, EC 4.2.1.17). Catalysed by 3-hydroxyacyl-CoA dehydrogenase / enoyl-CoA hydratase / 3-hydroxybutyryl-CoA epimerase: fadJ; 3-hydroxyacyl-CoA dehydrogenase / enoyl-CoA hydratase / 3-hydroxybutyryl-CoA epimerase / enoyl-CoA isomerase: fadB.
  (S)-3-Hydroxyisobutyrate <=> (S)-Methylmalonate semialdehyde. (S)-3-Hydroxyisobutyrate + NAD+ <=> (S)-Methylmalonate semialdehyde + NADH + H+ (R05066, EC 1.1.1.31). Catalysed by 3-hydroxyisobutyrate dehydrogenase: hgd (C7M52_01437).
  (S)-Methylmalonate semialdehyde <=> Propanoyl-CoA. (S)-Methylmalonate semialdehyde + CoA + NAD+ <=> Propanoyl-CoA + CO2 + NADH + H+ (R00935, EC 1.2.1.27). Catalysed by malonate-semialdehyde dehydrogenase (acetylating) / methylmalonate-semialdehyde dehydrogenase: bauC.
  (9Z,12Z,15Z)-Octadecatrienoic acid <=> Phosphatidylcholine. Phosphatidylcholine + H2O <=> 1-Acyl-sn-glycero-3-phosphocholine + (9Z,12Z,15Z)-Octadecatrienoic acid (R07859, EC 3.1.1.4). Catalysed by phospholipase A1/A2: pldA (C7M52_03813).
  (9Z,12Z,15Z)-Octadecatrienoic acid <=> Phosphatidylcholine. Phosphatidylcholine + H2O <=> 2-Acyl-sn-glycero-3-phosphocholine + (9Z,12Z,15Z)-Octadecatrienoic acid (R07860, EC 3.1.1.32). Catalysed by phospholipase A1/A2: pldA.
  D-Phenylalanine <=> Phenylpyruvate. D-Phenylalanine + H2O + Quinone <=> Phenylpyruvate + Ammonia + Hydroquinone (R01374, EC 1.4.5.1). Catalysed by D-amino-acid dehydrogenase: dadA (C7M52_01255).
  Mandelonitrile <=> Prunasin. Prunasin + H2O <=> Mandelonitrile + D-Glucose (R02558, EC 3.2.1.21). Catalysed by beta-glucosidase: C7M52_00428, bglB_2 (C7M52_01319), C7M52_02098, C7M52_02255.
  Prunasin <=> Amygdalin. Prunasin + D-Glucose <=> Amygdalin + H2O (R02985, EC 3.2.1.21). Catalysed by beta-glucosidase: C7M52_00428, bglB_2, C7M52_02098, C7M52_02255.
  Quercetin <=> Isoquercitrin. Isoquercitrin + H2O <=> Quercetin + beta-D-Glucose (R13065, EC 3.2.1.21). Catalysed by beta-glucosidase: C7M52_00428, bglB_2, C7M52_02098, C7M52_02255.
  Itaconate <=> Itaconyl-CoA. ATP + Itaconate + CoA <=> ADP + Orthophosphate + Itaconyl-CoA (R02404, EC 6.2.1.5). Catalysed by succinyl-CoA synthetase alpha subunit: sucD; succinyl-CoA synthetase beta subunit: sucC.
  Glycerone phosphate <=> Methylglyoxal. Glycerone phosphate <=> Methylglyoxal + Orthophosphate (R01016, EC 4.2.3.3). Catalysed by methylglyoxal synthase: mgsA (C7M52_01957).
  2-Deoxy-5-keto-D-gluconic acid 6-phosphate <=> 2-Deoxy-5-keto-D-gluconic acid. 2-Deoxy-5-keto-D-gluconic acid + ATP <=> 2-Deoxy-5-keto-D-gluconic acid 6-phosphate + ADP (R05661, EC 2.7.1.92). Catalysed by 5-dehydro-2-deoxygluconokinase: iolC (C7M52_03262).

This pathway is Metabolic pathways - Mixta theicola.
KEGG pathway mthi01100
